AGORA2 Streptococcus agalactiae 2603V R: Butanoate metabolism
Organism: Streptococcus agalactiae 2603V R
5 reactions and 10 genes.

1. acetolactate decarboxylase (ACLDC), EC 4.1.1.5
   (S)-2-Acetolactate + H+ → (R)-Acetoin + CO2  (cytosol)
   Genes: NP_688200.1 or SAG1191

2. acetoin dehydrogenase complex (ACTNDH), EC 2.3.1.190
   (R)-Acetoin + CoA + NAD+ ⇌ Acetaldehyde + Acetyl-CoA + H+ + NADH  (cytosol)
   Genes: SAG0878 and SAG0879 and SAG0881 and SAG0880

3. R R butanediol dehydrogenase (BTDD_RR), EC 1.1.1.4
   R R 2 3 Butanediol + NAD+ ⇌ (R)-Acetoin + H+ + NADH  (cytosol)
   Genes: SAG0523

4. acetoacetyl-CoA reductase reversible (PHPB2i)
   Acetoacetyl-CoA + H+ + NADPH → (S)-3-hydroxybutanoyl-CoA(4-) + NADP+  (cytosol)
   Genes: (SAG1673 or NP_688664.1) or (SAG1673 or NP_688664.1)

5. succinate-semialdehyde dehydrogenase (NAD), reversible (SSALxr), EC 1.2.1.16, 1.2.1.24
   H2O + NAD+ + Succinic semialdehyde ⇌ 2 H+ + NADH + Succinate  (cytosol)
   Genes: SAG1124

Genes: NP_688200.1, SAG1191, SAG0878, SAG0879, SAG0881, SAG0880, SAG0523, SAG1673, NP_688664.1, SAG1124